Mus musculus (BaloniLab/iMiceBrain): Transport, extracellular (part 10 of 11)
Organism: Mus musculus
1865 reactions and 261 genes.

reaction | equation | compartment | EC | gene rule | PMID
Dopamine 3-O-Glucuronide Transport | H2O [cytoplasm] + ATP [cytoplasm] + Dopamine-3-O-Glucuronide [cytoplasm] => ADP [cytoplasm] + H+ [cytoplasm] + Orthophosphate [cytoplasm] + Dopamine-3-O-Glucuronide [extracellular] | several | - | Abcc1 | -
Transport of 5-S-Glutathionyl-L-Dopa | H2O [cytoplasm] + ATP [cytoplasm] + 5-S-Glutathionyl-L-Dopa [cytoplasm] => ADP [cytoplasm] + H+ [cytoplasm] + Orthophosphate [cytoplasm] + 5-S-Glutathionyl-L-Dopa [extracellular] | several | - | Ralbp1 or Abcc1 | -
Transport of 5-S-Cysteinyldopa | 5-S-Cysteinyldopa [cytoplasm] <=> 5-S-Cysteinyldopa [extracellular] | several | - | - | -
Transport of 5-S-Glutathionyl-Dopamine | H2O [cytoplasm] + ATP [cytoplasm] + 5-S-Glutathionyl-Dopamine [cytoplasm] => ADP [cytoplasm] + H+ [cytoplasm] + Orthophosphate [cytoplasm] + 5-S-Glutathionyl-Dopamine [extracellular] | several | - | Ralbp1 or Abcc1 | -
Transport of 6, 7-Dihydroxy-1, 2, 3, 4-Tetrahydroisoquinoline | 6,7-Dihydroxy-1,2,3,4-Tetrahydroisoquinoline [cytoplasm] <=> 6,7-Dihydroxy-1,2,3,4-Tetrahydroisoquinoline [extracellular] | several | - | - | -
Ganglioside Ga1 (Asialo Gm1) Endocytosis | Gibberellin A1 [extracellular] => Gibberellin A1 [lysosome] | several | - | - | -
Ganglioside Gd3 Endocytosis | Gd3 [extracellular] => Gd3 [Golgi] | several | - | - | -
Ganglioside Gd3 Endocytosis | Gd3 [extracellular] => Gd3 [lysosome] | several | - | - | -
Ganglioside Gm1 Endocytosis | Ganglioside Gm1 [extracellular] => Ganglioside Gm1 [Golgi] | several | - | - | -
Ganglioside Gm1 Endocytosis | Ganglioside Gm1 [extracellular] => Ganglioside Gm1 [lysosome] | several | - | - | -
Ganglioside Gm2 Endocytosis | N-Acetyl-Beta-D-Galactosaminyl-(1->4)-[Alpha-N-Acetylneuraminosyl-(2->3)]-Beta-D-Galactosyl-Beta-D-Glucosyl-(1<->1)-Ceramide Anion [extracellular] => N-Acetyl-Beta-D-Galactosaminyl-(1->4)-[Alpha-N-Acetylneuraminosyl-(2->3)]-Beta-D-Galactosyl-Beta-D-Glucosyl-(1<->1)-Ceramide Anion [Golgi] | several | - | - | -
Ganglioside Gm2 Endocytosis | N-Acetyl-Beta-D-Galactosaminyl-(1->4)-[Alpha-N-Acetylneuraminosyl-(2->3)]-Beta-D-Galactosyl-Beta-D-Glucosyl-(1<->1)-Ceramide Anion [extracellular] => N-Acetyl-Beta-D-Galactosaminyl-(1->4)-[Alpha-N-Acetylneuraminosyl-(2->3)]-Beta-D-Galactosyl-Beta-D-Glucosyl-(1<->1)-Ceramide Anion [lysosome] | several | - | - | -
Lipoprotein Lipase | H2O + 1,2-Diacylglycerol-VLDL-Pool => 1-Acylglycerol-VLDL-Pool + Fatty-Acid-VLDL-Pool | extracellular | - | Lpl | -
HMR 0019 | Cholesterol Ester [extracellular] => Cholesterol Ester [lysosome] | several | - | Scarb1 | -
HMR 0164 | Valeric Acid [extracellular] <=> Valeric Acid [cytoplasm] | several | - | Slc27a6 or Fabp3 or Slc27a1 or Cd36 or Slc27a3 or Fabp2 or Fabp1 or Fabp7 or Fabp5 or Slc27a4 or Fabp6 or Fabp4 or Fabp12 or Fabp9 | -
HMR 0167 | Caproic Acid [extracellular] <=> Caproic Acid [cytoplasm] | several | - | Slc27a6 or Fabp3 or Slc27a1 or Cd36 or Slc27a3 or Fabp2 or Fabp1 or Fabp7 or Fabp5 or Slc27a4 or Fabp6 or Fabp4 or Fabp12 or Fabp9 | -
HMR 0170 | Heptylic Acid [extracellular] <=> Heptylic Acid [cytoplasm] | several | - | Slc27a6 or Fabp3 or Slc27a1 or Cd36 or Slc27a3 or Fabp2 or Fabp1 or Fabp7 or Fabp5 or Slc27a4 or Fabp6 or Fabp4 or Fabp12 or Fabp9 | -
HMR 0176 | Nonanoic Acid [extracellular] <=> Nonanoic Acid [cytoplasm] | several | - | Slc27a6 or Fabp3 or Slc27a1 or Cd36 or Slc27a3 or Fabp2 or Fabp1 or Fabp7 or Fabp5 or Slc27a4 or Fabp6 or Fabp4 or Fabp12 or Fabp9 | -
HMR 0183 | Undecylic Acid [extracellular] <=> Undecylic Acid [cytoplasm] | several | - | Slc27a6 or Fabp3 or Slc27a1 or Cd36 or Slc27a3 or Fabp2 or Fabp1 or Fabp7 or Fabp5 or Slc27a4 or Fabp6 or Fabp4 or Fabp12 or Fabp9 | -
HMR 0253 | H2O [cytoplasm] + ATP [cytoplasm] + Octadecanoate (N-C18:0) [cytoplasm] => ADP [cytoplasm] + H+ [cytoplasm] + Orthophosphate [cytoplasm] + Octadecanoate (N-C18:0) [extracellular] | several | - | Abca1 | -
HMR 0287 | H2O [cytoplasm] + ATP [cytoplasm] + Arachidic Acid [cytoplasm] => ADP [cytoplasm] + H+ [cytoplasm] + Orthophosphate [cytoplasm] + Arachidic Acid [extracellular] | several | - | Abca1 | -
HMR 0317 | H2O [cytoplasm] + ATP [cytoplasm] + Docosanoic Acid [cytoplasm] => ADP [cytoplasm] + H+ [cytoplasm] + Orthophosphate [cytoplasm] + Docosanoic Acid [extracellular] | several | - | Abca1 | -
HMR 0321 | H2O [cytoplasm] + ATP [cytoplasm] + 13-Docosenoate [cytoplasm] => ADP [cytoplasm] + H+ [cytoplasm] + Orthophosphate [cytoplasm] + 13-Docosenoate [extracellular] | several | - | Abca1 | -
HMR 0415 | H2O [cytoplasm] + ATP [cytoplasm] + Adrenic Acid [cytoplasm] => ADP [cytoplasm] + H+ [cytoplasm] + Orthophosphate [cytoplasm] + Adrenic Acid [extracellular] | several | - | Abca1 | -
HMR 0770 | D-Glucosyl-N-Acylsphingosine [cytoplasm] <=> D-Glucosyl-N-Acylsphingosine [extracellular] | several | - | Gltp | -
HMR 1897 | ATP [endoplasmic_reticulum] + Mono(Glucosyluronic Acid)Bilirubin [endoplasmic_reticulum] + H2O [endoplasmic_reticulum] => ADP [endoplasmic_reticulum] + Mono(Glucosyluronic Acid)Bilirubin [extracellular] + H+ [endoplasmic_reticulum] + Orthophosphate [endoplasmic_reticulum] | several | - | Abcc2 or Abcc1 | -
HMR 3951 | Sodium [cytoplasm] + Sulfite [cytoplasm] <=> Sodium [extracellular] + Sulfite [extracellular] | several | - | - | -
Succinate transport via sodium symport | 3 Sodium [extracellular] + Succinate [extracellular] => 3 Sodium [cytoplasm] + Succinate [cytoplasm] | several | - | Slc13a3 | -
Citrate transport via sodium symport (1:3) | 3 Sodium [extracellular] + Citrate [extracellular] => 3 Sodium [cytoplasm] + Citrate [cytoplasm] | several | - | Slc7a6 or Slc13a3 | -
HMR 7898 | Iinosine-5'-Triphosphate [cytoplasm] <=> Iinosine-5'-Triphosphate [extracellular] | several | - | - | -
HMR 7900 | Deoxyinosine-5'-Triphosphate [cytoplasm] <=> Deoxyinosine-5'-Triphosphate [extracellular] | several | - | - | -
HMR 7906 | Dihydroneopterin [cytoplasm] <=> Dihydroneopterin [extracellular] | several | - | - | -
HMR 8023 | Peptidyl-L-Lysine [cytoplasm] <=> Peptidyl-L-Lysine [extracellular] | several | - | - | -
3-amino-isobutyrate transport | (S)-3-Aminoisobutyric Acid [cytoplasm] => (S)-3-Aminoisobutyric Acid [extracellular] | several | - | - | -
HMR 8374 | Chitin [cytoplasm] <=> Chitin [extracellular] | several | - | - | -
HMR 8567 | Maltodecaose [cytoplasm] <=> Maltodecaose [extracellular] | several | - | - | -
HMR 9176 | Estriol [cytoplasm] <=> Estriol [extracellular] | several | - | - | -
HMR 9180 | D-Ornithine [cytoplasm] <=> D-Ornithine [extracellular] | several | - | - | -
HMR 9184 | Adenosine-5'-Diphosphate-D-Mannose [cytoplasm] <=> Adenosine-5'-Diphosphate-D-Mannose [extracellular] | several | - | - | -
HMR 9185 | D-Ribulose [cytoplasm] <=> D-Ribulose [extracellular] | several | - | - | -
HMR 9187 | D-Glucose 1,6-Bisphosphate [cytoplasm] <=> D-Glucose 1,6-Bisphosphate [extracellular] | several | - | - | -
HMR 9188 | Hyodesoxycholic Acid [cytoplasm] <=> Hyodesoxycholic Acid [extracellular] | several | - | - | -
HMR 9191 | D-Serine [extracellular] => D-Serine [cytoplasm] | several | - | Slc7a10 or Slc3a2 | -
HMR 9608 | 2 Sodium [extracellular] + Lipoate [extracellular] => 2 Sodium [cytoplasm] + Lipoate [cytoplasm] | several | - | Slc5a6 | -
HMR 9609 | 2 Sodium [extracellular] + Biotin [extracellular] => 2 Sodium [cytoplasm] + Biotin [cytoplasm] | several | - | Slc5a6 | -
HMR 9619 | H+ [extracellular] + Creatinine [extracellular] => H+ [cytoplasm] + Creatinine [cytoplasm] | several | - | Slc47a1 or Slc47a2 | -
HMR 9621 | Sodium [extracellular] + Sulfotaurolithocholate [extracellular] => Sodium [cytoplasm] + Sulfotaurolithocholate [cytoplasm] | several | - | Slc10a6 | -
HMR 9638 | 4-Aminobutanal [cytoplasm] <=> 4-Aminobutanal [extracellular] | several | - | - | -
HMR 9640 | Galactosyl Glucosyl Ceramide [cytoplasm] <=> Galactosyl Glucosyl Ceramide [extracellular] | several | - | - | -
Lactosylceramide Endocytosis | Galactosyl Glucosyl Ceramide [extracellular] => Galactosyl Glucosyl Ceramide [Golgi] | several | - | - | -
Lactosylceramide Endocytosis | Galactosyl Glucosyl Ceramide [extracellular] => Galactosyl Glucosyl Ceramide [lysosome] | several | - | - | -
HMR 9644 | (Gal)4 (Glc)1 (GlcNAc)3 (LFuc)2 (Cer)1 [cytoplasm] <=> (Gal)4 (Glc)1 (GlcNAc)3 (LFuc)2 (Cer)1 [extracellular] | several | - | - | -
HMR 9647 | V3(Neuac)2-Gb5Cer ((Gal)3 (GalNAc)1 (Glc)1 (Neu5Ac)2 (Cer)1) [cytoplasm] <=> V3(Neuac)2-Gb5Cer ((Gal)3 (GalNAc)1 (Glc)1 (Neu5Ac)2 (Cer)1) [extracellular] | several | - | - | -
HMR 9648 | ((N-Acetyl-D-Glucosaminyl)5-(Alpha-D-Mannosyl)2-Beta-D-Mannosyl-Diacetylchitobiosyl)-L-Asparagine (Protein) [cytoplasm] <=> ((N-Acetyl-D-Glucosaminyl)5-(Alpha-D-Mannosyl)2-Beta-D-Mannosyl-Diacetylchitobiosyl)-L-Asparagine (Protein) [extracellular] | several | - | - | -
HMR 9720 | Dolichol, Human Liver Homolog [cytoplasm] => Dolichol, Human Liver Homolog [extracellular] | several | - | - | -
Glucuronidated bile acid excretion (CA-24G) | H2O [cytoplasm] + ATP [cytoplasm] + Cholic acid-24glucuronide, CA-24G [cytoplasm] => ADP [cytoplasm] + H+ [cytoplasm] + Orthophosphate [cytoplasm] + Cholic acid-24glucuronide, CA-24G [extracellular] | several | - | Abcc3 or Abcc2 or Abcg2 | -
Glucuronidated bile acid excretion (CDCA-24G) | H2O [cytoplasm] + ATP [cytoplasm] + Chenodeoxycholic acid-24glucuronide, CDCA-24G [cytoplasm] => ADP [cytoplasm] + H+ [cytoplasm] + Orthophosphate [cytoplasm] + Chenodeoxycholic acid-24glucuronide, CDCA-24G [extracellular] | several | - | Abcc3 or Abcb11 or Abcc2 or Abcg2 | -
Glucuronidated bile acid excretion (CDCA-3G) | H2O [cytoplasm] + ATP [cytoplasm] + Chenodeoxycholic acid-3glucuronide, CDCA-3G [cytoplasm] => ADP [cytoplasm] + H+ [cytoplasm] + Orthophosphate [cytoplasm] + Chenodeoxycholic acid-3glucuronide, CDCA-3G [extracellular] | several | - | Abcc3 or Abcb11 or Abcc2 or Abcg2 | -
Glucuronidated bile acid excretion (DCA-24g) | H2O [cytoplasm] + ATP [cytoplasm] + Deoxycholic acid-24glucuronide, CDA-24G [cytoplasm] => ADP [cytoplasm] + H+ [cytoplasm] + Orthophosphate [cytoplasm] + Deoxycholic acid-24glucuronide, CDA-24G [extracellular] | several | - | Abcc3 or Abcb11 or Abcc2 or Abcg2 | -
Glucuronidated Compound Transport (DCA-24g) | Deoxycholic acid-24glucuronide, CDA-24G [cytoplasm] <=> Deoxycholic acid-24glucuronide, CDA-24G [endoplasmic_reticulum] | several | - | - | -
Glucuronidated bile acid excretion (DCA-3G) | H2O [cytoplasm] + ATP [cytoplasm] + Deoxycholic acid-3glucuronide, CDA-3G [cytoplasm] => ADP [cytoplasm] + H+ [cytoplasm] + Orthophosphate [cytoplasm] + Deoxycholic acid-3glucuronide, CDA-3G [extracellular] | several | - | Abcc3 or Abcb11 or Abcc2 or Abcg2 | -
Glucuronidated Compound Transport (DCA-3G) | Deoxycholic acid-3glucuronide, CDA-3G [cytoplasm] <=> Deoxycholic acid-3glucuronide, CDA-3G [endoplasmic_reticulum] | several | - | - | -
Glucuronidated bile acid excretion (HCA-24G) | H2O [cytoplasm] + ATP [cytoplasm] + Hyocholic acid-24glucuronide, HCA-24G [cytoplasm] => ADP [cytoplasm] + H+ [cytoplasm] + Orthophosphate [cytoplasm] + Hyocholic acid-24glucuronide, HCA-24G [extracellular] | several | - | Abcc3 or Abcb11 or Abcc2 or Abcg2 | -
Glucuronidated bile acid excretion (HCA-6G) | H2O [cytoplasm] + ATP [cytoplasm] + Hyocholic acid-6glucuronide, HCA-6G [cytoplasm] => ADP [cytoplasm] + H+ [cytoplasm] + Orthophosphate [cytoplasm] + Hyocholic acid-6glucuronide, HCA-6G [extracellular] | several | - | Abcc3 or Abcb11 or Abcc2 or Abcg2 | -
Glucuronidated bile acid excretion (HDCA-24G) | H2O [cytoplasm] + ATP [cytoplasm] + Hyodeoxycholic acid-24glucuronide, HDCA-24G [cytoplasm] => ADP [cytoplasm] + H+ [cytoplasm] + Orthophosphate [cytoplasm] + Hyodeoxycholic acid-24glucuronide, HDCA-24G [extracellular] | several | - | Abcc3 or Abcb11 or Abcc2 or Abcg2 | -
Glucuronidated bile acid excretion (HDCA-6G) | H2O [cytoplasm] + ATP [cytoplasm] + Hyodeoxycholic acid-6glucuronide, HDCA-6G [cytoplasm] => ADP [cytoplasm] + H+ [cytoplasm] + Orthophosphate [cytoplasm] + Hyodeoxycholic acid-6glucuronide, HDCA-6G [extracellular] | several | - | Abcc3 or Abcb11 or Abcc2 or Abcg2 | -
Glucuronidated bile acid excretion (LCA-24G) | H2O [cytoplasm] + ATP [cytoplasm] + Lithocholic acid-24glucuronide, CDCA-24G [cytoplasm] => ADP [cytoplasm] + H+ [cytoplasm] + Orthophosphate [cytoplasm] + Lithocholic acid-24glucuronide, CDCA-24G [extracellular] | several | - | Abcc3 or Abcb11 or Abcc2 or Abcg2 | -
Glucuronidated bile acid excretion (LCA-3G) | H2O [cytoplasm] + ATP [cytoplasm] + Lithocholic acid-3glucuronide, CDCA-3G [cytoplasm] => ADP [cytoplasm] + H+ [cytoplasm] + Orthophosphate [cytoplasm] + Lithocholic acid-3glucuronide, CDCA-3G [extracellular] | several | - | Abcc3 or Abcb11 or Abcc2 or Abcg2 | -
Adrenaline Secretion via Secretory Vesicle (ATP Driven) | H2O [cytoplasm] + ATP [cytoplasm] + Adrenaline [cytoplasm] => ADP [cytoplasm] + H+ [cytoplasm] + Orthophosphate [cytoplasm] + Adrenaline [extracellular] | several | - | Slc18a1 or Slc18a2 | -
Adrenaline (epinephrine) transport, uniport | Adrenaline [extracellular] <=> Adrenaline [cytoplasm] | several | - | - | -
Fatty acid transport via diffusion | Docosapentaenoic Acid [extracellular] <=> Docosapentaenoic Acid [cytoplasm] | several | - | - | -
HMR 0367 | H2O [cytoplasm] + ATP [cytoplasm] + Docosapentaenoic Acid [cytoplasm] => ADP [cytoplasm] + H+ [cytoplasm] + Orthophosphate [cytoplasm] + Docosapentaenoic Acid [extracellular] | several | - | Abca1 | -
CREATt4 LPAREN 2 RPAREN r | 2 Sodium [extracellular] + Creatine [extracellular] <=> 2 Sodium [cytoplasm] + Creatine [cytoplasm] | several | - | Slc6a8 | -
Neurotransmitter:Sodium Symporter (NSS) TCDB:2.A.22.3.4 | Creatine [cytoplasm] <=> Creatine [extracellular] | several | - | Slc6a8 | -
L carnitine reversible transport | L-Carnitine [extracellular] <=> L-Carnitine [cytoplasm] | several | - | Slc22a5 | -
L-carnitine outward transport (H+ antiport) | H+ [extracellular] + L-Carnitine [cytoplasm] => H+ [cytoplasm] + L-Carnitine [extracellular] | several | - | Slc22a4 | -
L-carnitine inward transport by Na+ symport | Sodium [extracellular] + L-Carnitine [extracellular] => Sodium [cytoplasm] + L-Carnitine [cytoplasm] | several | - | Slc22a5 | -
Fatty acid transport via diffusion | (4Z,7Z,10Z,13Z,16Z)-Docosa-4,7,10,13,16-Pentaenoic Acid [extracellular] <=> (4Z,7Z,10Z,13Z,16Z)-Docosa-4,7,10,13,16-Pentaenoic Acid [cytoplasm] | several | - | - | -
HMR 0427 | H2O [cytoplasm] + ATP [cytoplasm] + (4Z,7Z,10Z,13Z,16Z)-Docosa-4,7,10,13,16-Pentaenoic Acid [cytoplasm] => ADP [cytoplasm] + H+ [cytoplasm] + Orthophosphate [cytoplasm] + (4Z,7Z,10Z,13Z,16Z)-Docosa-4,7,10,13,16-Pentaenoic Acid [extracellular] | several | - | Abca1 | -
Fatty acid transport via diffusion | Dihomo-Gamma-Linolenate [extracellular] <=> Dihomo-Gamma-Linolenate [cytoplasm] | several | - | Slc27a5 | -
ATP-binding Cassette (ABC) TCDB:3.A.1.211.1 | H2O [cytoplasm] + ATP [cytoplasm] + Dihomo-Gamma-Linolenate [cytoplasm] => ADP [cytoplasm] + H+ [cytoplasm] + Orthophosphate [cytoplasm] + Dihomo-Gamma-Linolenate [extracellular] | several | - | Abca1 | -
Fatty acid transport via diffusion | Omega-3-Arachidonic Acid [extracellular] <=> Omega-3-Arachidonic Acid [cytoplasm] | several | - | - | -
HMR 0359 | H2O [cytoplasm] + ATP [cytoplasm] + Omega-3-Arachidonic Acid [cytoplasm] => ADP [cytoplasm] + H+ [cytoplasm] + Orthophosphate [cytoplasm] + Omega-3-Arachidonic Acid [extracellular] | several | - | Abca1 | -
Fatty acid transport via diffusion | (9E)-Octadecenoic Acid [extracellular] <=> (9E)-Octadecenoic Acid [cytoplasm] | several | - | Slc27a2 | -
ATP-binding Cassette (ABC) TCDB:3.A.1.211.1 | H2O [cytoplasm] + ATP [cytoplasm] + (9E)-Octadecenoic Acid [cytoplasm] => ADP [cytoplasm] + H+ [cytoplasm] + Orthophosphate [cytoplasm] + (9E)-Octadecenoic Acid [extracellular] | several | - | Abca1 | -
Fatty acid electroneutral transport | Sodium [cytoplasm] + Lignocerate [cytoplasm] <=> Sodium [extracellular] + Lignocerate [extracellular] | several | - | Slc27a5 or Slc27a2 | -
Fatty acid transport via diffusion | Lignocerate [extracellular] <=> Lignocerate [cytoplasm] | several | - | Slc27a2 | -
ATP-binding Cassette (ABC) TCDB:3.A.1.211.1 | H2O [cytoplasm] + ATP [cytoplasm] + Lignocerate [cytoplasm] => ADP [cytoplasm] + H+ [cytoplasm] + Orthophosphate [cytoplasm] + Lignocerate [extracellular] | several | - | Abca1 | -
Lignocerate Transport by FATP | ATP [cytoplasm] + CoA [cytoplasm] + Lignocerate [extracellular] => AMP [cytoplasm] + Diphosphate [cytoplasm] + Tetracosanoyl Coenzyme A [cytoplasm] | several | - | Slc27a1 or Slc27a2 | -
Fatty acid electroneutral transport | Sodium [cytoplasm] + Nervonic Acid [cytoplasm] <=> Sodium [extracellular] + Nervonic Acid [extracellular] | several | - | Slc27a5 or Slc27a2 | -
Transport of 15-Tetracosenoate, Diffusion | H2O [cytoplasm] + ATP [cytoplasm] + Nervonic Acid [extracellular] => ADP [cytoplasm] + H+ [cytoplasm] + Orthophosphate [cytoplasm] + Nervonic Acid [cytoplasm] | several | - | Slc27a1 or Slc27a2 or Slc27a3 or Slc27a4 or Slc27a5 or Slc27a6 | -
Hexadecenoate  n C161  transport in via uniport | Hexadecenoate (N-C16:1) [extracellular] <=> Hexadecenoate (N-C16:1) [cytoplasm] | several | - | Slc27a2 | -
ATP-binding Cassette (ABC) TCDB:3.A.1.211.1 | H2O [cytoplasm] + ATP [cytoplasm] + Hexadecenoate (N-C16:1) [cytoplasm] => ADP [cytoplasm] + H+ [cytoplasm] + Orthophosphate [cytoplasm] + Hexadecenoate (N-C16:1) [extracellular] | several | - | Abca1 | -
Fatty acid transport via diffusion | Cerotic Acid [extracellular] <=> Cerotic Acid [cytoplasm] | several | - | - | -
HMR 0343 | H2O [cytoplasm] + ATP [cytoplasm] + Cerotic Acid [cytoplasm] => ADP [cytoplasm] + H+ [cytoplasm] + Orthophosphate [cytoplasm] + Cerotic Acid [extracellular] | several | - | Abca1 | -
Histamine uniport | Histamine [extracellular] <=> Histamine [cytoplasm] | several | - | Slc22a3 or Slc22a2 or Slc22a5 | -
Histamine Secretion via Secretory Vesicle (ATP Driven) | H2O [cytoplasm] + ATP [cytoplasm] + Histamine [cytoplasm] => ADP [cytoplasm] + H+ [cytoplasm] + Orthophosphate [cytoplasm] + Histamine [extracellular] | several | - | Slc18a1 or Slc18a2 | -
Fatty acid transport via diffusion | Margaric Acid [extracellular] <=> Margaric Acid [cytoplasm] | several | - | - | -
HMR 0239 | H2O [cytoplasm] + ATP [cytoplasm] + Margaric Acid [cytoplasm] => ADP [cytoplasm] + H+ [cytoplasm] + Orthophosphate [cytoplasm] + Margaric Acid [extracellular] | several | - | Abca1 | -
Fatty acid transport via diffusion | Linoelaidic Acid (All Trans C18:2) [extracellular] <=> Linoelaidic Acid (All Trans C18:2) [cytoplasm] | several | - | - | -
HMR 0277 | H2O [cytoplasm] + ATP [cytoplasm] + Linoelaidic Acid (All Trans C18:2) [cytoplasm] => ADP [cytoplasm] + H+ [cytoplasm] + Orthophosphate [cytoplasm] + Linoelaidic Acid (All Trans C18:2) [extracellular] | several | - | Abca1 | -
Linoleic acid (n-C18:2) transport in via diffusion | Linoleate [extracellular] <=> Linoleate [cytoplasm] | several | - | Slc27a5 | -
ATP-binding Cassette (ABC) TCDB:3.A.1.211.1 | H2O [cytoplasm] + ATP [cytoplasm] + Linoleate [cytoplasm] => ADP [cytoplasm] + H+ [cytoplasm] + Orthophosphate [cytoplasm] + Linoleate [extracellular] | several | - | Abca1 | -
Uptake of linoleic acid by the enterocytes | ATP [cytoplasm] + CoA [cytoplasm] + Linoleate [extracellular] => AMP [cytoplasm] + Diphosphate [cytoplasm] + Linoleic Coenzyme A [cytoplasm] | several | - | Slc27a4 | -
Fatty acid transport via diffusion | Alpha-Linolenate [extracellular] <=> Alpha-Linolenate [cytoplasm] | several | - | Slc27a5 | -
ATP-binding Cassette (ABC) TCDB:3.A.1.211.1 | H2O [cytoplasm] + ATP [cytoplasm] + Alpha-Linolenate [cytoplasm] => ADP [cytoplasm] + H+ [cytoplasm] + Orthophosphate [cytoplasm] + Alpha-Linolenate [extracellular] | several | - | Abca1 | -
Fatty acid transport via diffusion | Gamma-Linolenate [extracellular] <=> Gamma-Linolenate [cytoplasm] | several | - | Slc27a5 | -
ATP-binding Cassette (ABC) TCDB:3.A.1.211.1 | H2O [cytoplasm] + ATP [cytoplasm] + Gamma-Linolenate [cytoplasm] => ADP [cytoplasm] + H+ [cytoplasm] + Orthophosphate [cytoplasm] + Gamma-Linolenate [extracellular] | several | - | Abca1 | -
Norepinephrine uniport | Norepinephrine [extracellular] <=> Norepinephrine [cytoplasm] | several | - | Slc22a3 or Slc22a2 or Slc22a1 | -
Secretion of Noradrenaline  via Secretory Vesicle (ATP Driven) | H2O [cytoplasm] + ATP [cytoplasm] + Norepinephrine [cytoplasm] => ADP [cytoplasm] + H+ [cytoplasm] + Orthophosphate [cytoplasm] + Norepinephrine [extracellular] | several | - | Slc18a1 or Slc18a2 | -
HMR 9615 | Sodium [extracellular] + Norepinephrine [extracellular] => Sodium [cytoplasm] + Norepinephrine [cytoplasm] | several | - | Slc6a2 or Slc6a3 | -
Phosphatidylglycerol Transport | Phosphatidylglycerol [extracellular] <=> Phosphatidylglycerol [cytoplasm] | several | - | - | -
Phosphatidylglycerol Transport by ABCa3 | H2O [cytoplasm] + ATP [cytoplasm] + Phosphatidylglycerol [cytoplasm] => ADP [cytoplasm] + H+ [cytoplasm] + Orthophosphate [cytoplasm] + Phosphatidylglycerol [extracellular] | several | - | Abca3 | -
Pantothenate Sodium Symporter Ii | H2O [cytoplasm] + ATP [cytoplasm] + Sodium [extracellular] + (R)-Pantothenate [extracellular] => ADP [cytoplasm] + H+ [cytoplasm] + Orthophosphate [cytoplasm] + Sodium [cytoplasm] + (R)-Pantothenate [cytoplasm] | several | - | Slc5a6 | -
Transport of (R)-Pantothenate | (R)-Pantothenate [cytoplasm] => (R)-Pantothenate [extracellular] | several | - | - | -
Pantothenate sodium symporter  II | H2O [cytoplasm] + ATP [cytoplasm] + 2 Sodium [extracellular] + (R)-Pantothenate [extracellular] => ADP [cytoplasm] + H+ [cytoplasm] + Orthophosphate [cytoplasm] + 2 Sodium [cytoplasm] + (R)-Pantothenate [cytoplasm] | several | - | Slc5a6 | -
Pantothenate sodium symporter  II | 2 Sodium [extracellular] + (R)-Pantothenate [extracellular] => 2 Sodium [cytoplasm] + (R)-Pantothenate [cytoplasm] | several | - | Slc5a6 | -
Phosphatidylserine flippase | H2O [cytoplasm] + ATP [cytoplasm] + Phosphatidylserine [extracellular] => ADP [cytoplasm] + H+ [cytoplasm] + Orthophosphate [cytoplasm] + Phosphatidylserine [cytoplasm] | several | - | Atp8a1 or Atp10a | -
Transport of Phosphatidylserine | Phosphatidylserine [extracellular] <=> Phosphatidylserine [cytoplasm] | several | - | - | -
Phosphatidylserine Transport by ABCa1 | H2O [cytoplasm] + ATP [cytoplasm] + Phosphatidylserine [cytoplasm] => ADP [cytoplasm] + H+ [cytoplasm] + Orthophosphate [cytoplasm] + Phosphatidylserine [extracellular] | several | - | Abca1 | -
Fatty acid transport via diffusion | Pentadecanoic Acid [extracellular] <=> Pentadecanoic Acid [cytoplasm] | several | - | - | -
HMR 0215 | H2O [cytoplasm] + ATP [cytoplasm] + Pentadecanoic Acid [cytoplasm] => ADP [cytoplasm] + H+ [cytoplasm] + Orthophosphate [cytoplasm] + Pentadecanoic Acid [extracellular] | several | - | Abca1 | -
Fatty acid transport via diffusion | Stearidonic Acid C18:4, N-3 [extracellular] <=> Stearidonic Acid C18:4, N-3 [cytoplasm] | several | - | - | -
ATP-binding Cassette (ABC) TCDB:3.A.1.211.1 | H2O [cytoplasm] + ATP [cytoplasm] + Stearidonic Acid C18:4, N-3 [cytoplasm] => ADP [cytoplasm] + H+ [cytoplasm] + Orthophosphate [cytoplasm] + Stearidonic Acid C18:4, N-3 [extracellular] | several | - | Abca1 | -
Fatty acid transport via diffusion | 6Z,9Z,12Z,15Z,18Z,21Z-Tetracosahexaenoic Acid [extracellular] <=> 6Z,9Z,12Z,15Z,18Z,21Z-Tetracosahexaenoic Acid [cytoplasm] | several | - | - | -
HMR 0375 | H2O [cytoplasm] + ATP [cytoplasm] + 6Z,9Z,12Z,15Z,18Z,21Z-Tetracosahexaenoic Acid [cytoplasm] => ADP [cytoplasm] + H+ [cytoplasm] + Orthophosphate [cytoplasm] + 6Z,9Z,12Z,15Z,18Z,21Z-Tetracosahexaenoic Acid [extracellular] | several | - | Abca1 | -
Fatty acid transport via diffusion | 9Z,12Z,15Z,18Z,21Z-Tetracosapentaenoic Acid [extracellular] <=> 9Z,12Z,15Z,18Z,21Z-Tetracosapentaenoic Acid [cytoplasm] | several | - | - | -
HMR 0371 | H2O [cytoplasm] + ATP [cytoplasm] + 9Z,12Z,15Z,18Z,21Z-Tetracosapentaenoic Acid [cytoplasm] => ADP [cytoplasm] + H+ [cytoplasm] + Orthophosphate [cytoplasm] + 9Z,12Z,15Z,18Z,21Z-Tetracosapentaenoic Acid [extracellular] | several | - | Abca1 | -
Fatty acid transport via diffusion | 6Z,9Z,12Z,15Z,18Z-Tetracosapentaenoic Acid [extracellular] <=> 6Z,9Z,12Z,15Z,18Z-Tetracosapentaenoic Acid [cytoplasm] | several | - | - | -
HMR 0423 | H2O [cytoplasm] + ATP [cytoplasm] + 6Z,9Z,12Z,15Z,18Z-Tetracosapentaenoic Acid [cytoplasm] => ADP [cytoplasm] + H+ [cytoplasm] + Orthophosphate [cytoplasm] + 6Z,9Z,12Z,15Z,18Z-Tetracosapentaenoic Acid [extracellular] | several | - | Abca1 | -
Fatty acid transport via diffusion | 9Z,12Z,15Z,18Z-Tetracosatetraenoic Acid [extracellular] <=> 9Z,12Z,15Z,18Z-Tetracosatetraenoic Acid [cytoplasm] | several | - | - | -
HMR 0419 | H2O [cytoplasm] + ATP [cytoplasm] + 9Z,12Z,15Z,18Z-Tetracosatetraenoic Acid [cytoplasm] => ADP [cytoplasm] + H+ [cytoplasm] + Orthophosphate [cytoplasm] + 9Z,12Z,15Z,18Z-Tetracosatetraenoic Acid [extracellular] | several | - | Abca1 | -
Fatty acid transport via diffusion | Timnodonic Acid C20:5, N-3 [extracellular] <=> Timnodonic Acid C20:5, N-3 [cytoplasm] | several | - | - | -
HMR 0363 | H2O [cytoplasm] + ATP [cytoplasm] + Timnodonic Acid C20:5, N-3 [cytoplasm] => ADP [cytoplasm] + H+ [cytoplasm] + Orthophosphate [cytoplasm] + Timnodonic Acid C20:5, N-3 [extracellular] | several | - | Abca1 | -
Fatty acid transport | Tetradecanoic Acid [extracellular] <=> Tetradecanoic Acid [cytoplasm] | several | - | Slc27a2 | -
ATP-binding Cassette (ABC) TCDB:3.A.1.211.1 | H2O [cytoplasm] + ATP [cytoplasm] + Tetradecanoic Acid [cytoplasm] => ADP [cytoplasm] + H+ [cytoplasm] + Orthophosphate [cytoplasm] + Tetradecanoic Acid [extracellular] | several | - | Abca1 | -
Fatty acid transport via diffusion | Vaccenic Acid [extracellular] <=> Vaccenic Acid [cytoplasm] | several | - | - | -
HMR 0261 | H2O [cytoplasm] + ATP [cytoplasm] + Vaccenic Acid [cytoplasm] => ADP [cytoplasm] + H+ [cytoplasm] + Orthophosphate [cytoplasm] + Vaccenic Acid [extracellular] | several | - | Abca1 | -
Zinc (Zn2+)-Iron (Fe2+) Permease (Zip), Tcdb:2.A.55.2.3 | H+ [extracellular] + Zinc [extracellular] => H+ [cytoplasm] + Zinc [cytoplasm] | several | - | Slc11a1 | -
Cation Diffusion Facilitator (Cdf) Tcdb:2.A.4.2.3 | Zinc [cytoplasm] => Zinc [extracellular] | several | - | Slc30a1 | -
Efflux of alpha-Tocopherol into the lyphatics in chylomicrons | H2O [cytoplasm] + ATP [cytoplasm] + (+)-Alpha-Tocopherol [cytoplasm] => ADP [cytoplasm] + H+ [cytoplasm] + Orthophosphate [cytoplasm] + (+)-Alpha-Tocopherol [extracellular] | several | - | Abca1 | -
Alpha-Tocopherol (Vit. E) transport | (+)-Alpha-Tocopherol [extracellular] => (+)-Alpha-Tocopherol [cytoplasm] | several | - | Scarb1 and Npc1l1 | -
Vitamin Transport by ABCa4 | H2O [cytoplasm] + ATP [cytoplasm] + Retinal [extracellular] => ADP [cytoplasm] + H+ [cytoplasm] + Orthophosphate [cytoplasm] + Retinal [cytoplasm] | several | - | Abca4 | -
Transport of Retinal | Retinal [cytoplasm] <=> Retinal [extracellular] | several | - | - | -
Serotonin Transport by Ent4 | H+ [extracellular] + Serotonin [extracellular] <=> H+ [cytoplasm] + Serotonin [cytoplasm] | several | - | Slc29a4 | -
Transport of 6Z,9Z-Octadecadienoylcarnitine | Sodium [cytoplasm] + 6Z,9Z-Octadecadienoylcarnitine [cytoplasm] => Sodium [extracellular] + 6Z,9Z-Octadecadienoylcarnitine [extracellular] | several | - | Slc22a5 | -
Transport of 6Z,9Z-Octadecadienoylcarnitine | 6Z,9Z-Octadecadienoylcarnitine [extracellular] <=> 6Z,9Z-Octadecadienoylcarnitine [cytoplasm] | several | - | - | -
Transport of L-Oleoylcarnitine | Sodium [cytoplasm] + L-Oleoylcarnitine [cytoplasm] => Sodium [extracellular] + L-Oleoylcarnitine [extracellular] | several | - | Slc22a5 | -
Transport of L-Oleoylcarnitine | L-Oleoylcarnitine [extracellular] <=> L-Oleoylcarnitine [cytoplasm] | several | - | - | -
Transport of O-Octadecanoyl-R-Carnitine | Sodium [cytoplasm] + O-Octadecanoyl-R-Carnitine [cytoplasm] => Sodium [extracellular] + O-Octadecanoyl-R-Carnitine [extracellular] | several | - | Slc22a5 | -
Transport of O-Octadecanoyl-R-Carnitine | O-Octadecanoyl-R-Carnitine [extracellular] <=> O-Octadecanoyl-R-Carnitine [cytoplasm] | several | - | - | -
Transport of L-Palmitoylcarnitine | Sodium [cytoplasm] + L-Palmitoylcarnitine [cytoplasm] => Sodium [extracellular] + L-Palmitoylcarnitine [extracellular] | several | - | Slc22a5 | -
Transport of L-Palmitoylcarnitine | L-Palmitoylcarnitine [extracellular] <=> L-Palmitoylcarnitine [cytoplasm] | several | - | - | -
Transport of Palmitoleoyl-Carnitine | Sodium [cytoplasm] + Palmitoleoyl-Carnitine [cytoplasm] => Sodium [extracellular] + Palmitoleoyl-Carnitine [extracellular] | several | - | Slc22a5 | -
Transport of Palmitoleoyl-Carnitine | Palmitoleoyl-Carnitine [extracellular] <=> Palmitoleoyl-Carnitine [cytoplasm] | several | - | - | -
Transport of 11-Cis-Eicosenoate | H2O [cytoplasm] + ATP [cytoplasm] + 11-Cis-Eicosenoate [cytoplasm] => ADP [cytoplasm] + H+ [cytoplasm] + Orthophosphate [cytoplasm] + 11-Cis-Eicosenoate [extracellular] | several | - | - | -
Transport of 11-Cis-Eicosenoate, Active | H2O [cytoplasm] + ATP [cytoplasm] + 11-Cis-Eicosenoate [extracellular] => ADP [cytoplasm] + H+ [cytoplasm] + Orthophosphate [cytoplasm] + 11-Cis-Eicosenoate [cytoplasm] | several | - | Slc27a1 or Slc27a2 or Slc27a3 or Slc27a4 or Slc27a5 or Slc27a6 | -
HMR 0292 | 11-Cis-Eicosenoate [extracellular] => 11-Cis-Eicosenoate [cytoplasm] | several | - | Slc27a6 or Fabp3 or Slc27a1 or Cd36 or Slc27a3 or Fabp2 or Fabp1 or Fabp7 or Fabp5 or Slc27a4 or Fabp6 or Fabp4 or Fabp12 or Fabp9 | -
Transport of 15-Hydroxy- (8Z, 11Z, 13E)-Eicosatrienoate, Active Transport | H2O [cytoplasm] + ATP [cytoplasm] + 15-Hydroxy-(8Z,11Z,13E)-Eicosatrienoate [cytoplasm] => ADP [cytoplasm] + H+ [cytoplasm] + Orthophosphate [cytoplasm] + 15-Hydroxy-(8Z,11Z,13E)-Eicosatrienoate [extracellular] | several | - | - | -
Transport of 15-Hydroxy- (8Z, 11Z, 13E)-Eicosatrienoate, Active | H2O [cytoplasm] + ATP [cytoplasm] + 15-Hydroxy-(8Z,11Z,13E)-Eicosatrienoate [extracellular] => ADP [cytoplasm] + H+ [cytoplasm] + Orthophosphate [cytoplasm] + 15-Hydroxy-(8Z,11Z,13E)-Eicosatrienoate [cytoplasm] | several | - | Slc27a1 or Slc27a2 or Slc27a3 or Slc27a4 or Slc27a5 or Slc27a6 | -
N-acetylneuraminate proton symport | H+ [extracellular] + N-Acetylneuraminate [extracellular] => H+ [cytoplasm] + N-Acetylneuraminate [cytoplasm] | several | - | - | -
N-Acetylneuraminate Export | N-Acetylneuraminate [cytoplasm] => N-Acetylneuraminate [extracellular] | several | - | - | -
1-Alkyl 2-Acylglycerol 3-Phosphocholine Transport | H2O [cytoplasm] + ATP [cytoplasm] + 1-Alkyl 2-Lysoglycerol 3-Phosphocholine [cytoplasm] => ADP [cytoplasm] + H+ [cytoplasm] + Orthophosphate [cytoplasm] + 1-Alkyl 2-Lysoglycerol 3-Phosphocholine [extracellular] | several | - | Abcb4 or Abca1 or Atp8b1 or Atp8b2 or Atp10a | -
1-Alkyl 2-Acylglycerol 3-Phosphocholine Transport, Vescicular | 1-Alkyl 2-Lysoglycerol 3-Phosphocholine [extracellular] => 1-Alkyl 2-Lysoglycerol 3-Phosphocholine [cytoplasm] | several | - | - | -
Transport of 1-Alkyl 2-Acteylglycerol 3-Phosphocholine | H2O [cytoplasm] + ATP [cytoplasm] + 1-Alkyl 2-Acteylglycerol 3-Phosphocholine [cytoplasm] => ADP [cytoplasm] + H+ [cytoplasm] + Orthophosphate [cytoplasm] + 1-Alkyl 2-Acteylglycerol 3-Phosphocholine [extracellular] | several | - | Abcb4 or Abca1 or Atp8b1 or Atp8b2 or Atp10a | -
1-Alkyl 2-Acteylglycerol 3-Phosphocholine Transport, Vescicular | 1-Alkyl 2-Acteylglycerol 3-Phosphocholine [extracellular] => 1-Alkyl 2-Acteylglycerol 3-Phosphocholine [cytoplasm] | several | - | - | -
Transport of 1-Docosahexenoylglycerophosphocholine (Delta 4, 7, 10, 13, 16, 19), Sn1-Lpc (22:6) | H2O [cytoplasm] + ATP [cytoplasm] + 1-Docosahexenoylglycerophosphocholine (Delta 4, 7, 10, 13, 16, 19), Sn1-Lpc (22:6) [cytoplasm] => ADP [cytoplasm] + H+ [cytoplasm] + Orthophosphate [cytoplasm] + 1-Docosahexenoylglycerophosphocholine (Delta 4, 7, 10, 13, 16, 19), Sn1-Lpc (22:6) [extracellular] | several | - | Abcb4 or Abca1 or Atp8b1 or Atp8b2 or Atp10a | -
Transport of 1-Docosahexenoylglycerophosphocholine (Delta 4, 7, 10, 13, 16, 19), Sn1-Lpc (22:6), Vescicular | 1-Docosahexenoylglycerophosphocholine (Delta 4, 7, 10, 13, 16, 19), Sn1-Lpc (22:6) [extracellular] => 1-Docosahexenoylglycerophosphocholine (Delta 4, 7, 10, 13, 16, 19), Sn1-Lpc (22:6) [cytoplasm] | several | - | - | -
Transport of 2-Linoleoylglycerophosphocholine | H2O [cytoplasm] + ATP [cytoplasm] + 2-Linoleoylglycerophosphocholine [cytoplasm] => ADP [cytoplasm] + H+ [cytoplasm] + Orthophosphate [cytoplasm] + 2-Linoleoylglycerophosphocholine [extracellular] | several | - | Abcb4 or Abca1 or Atp8b1 or Atp8b2 or Atp10a | -
Transport of 2-Linoleoylglycerophosphocholine, Vescicular | 2-Linoleoylglycerophosphocholine [extracellular] => 2-Linoleoylglycerophosphocholine [cytoplasm] | several | - | - | -
Transport of 2-Oleoylglycerophosphocholine | H2O [cytoplasm] + ATP [cytoplasm] + 2-Oleoylglycerophosphocholine [cytoplasm] => ADP [cytoplasm] + H+ [cytoplasm] + Orthophosphate [cytoplasm] + 2-Oleoylglycerophosphocholine [extracellular] | several | - | Abcb4 or Abca1 or Atp8b1 or Atp8b2 or Atp10a | -
Transport of 2-Oleoylglycerophosphocholine, Vescicular | 2-Oleoylglycerophosphocholine [extracellular] => 2-Oleoylglycerophosphocholine [cytoplasm] | several | - | - | -
Transport of 2-Stearoylglycerophosphocholine | H2O [cytoplasm] + ATP [cytoplasm] + 2-Stearoylglycerophosphocholine [cytoplasm] => ADP [cytoplasm] + H+ [cytoplasm] + Orthophosphate [cytoplasm] + 2-Stearoylglycerophosphocholine [extracellular] | several | - | Abcb4 or Abca1 or Atp8b1 or Atp8b2 or Atp10a | -
Transport of 2-Stearoylglycerophosphocholine, Vescicular | 2-Stearoylglycerophosphocholine [extracellular] => 2-Stearoylglycerophosphocholine [cytoplasm] | several | - | - | -
Transport of 1-Arachidonoyl-Glycero-3-Phosphocholine | H2O [cytoplasm] + ATP [cytoplasm] + 1-Arachidonoyl-Glycero-3-Phosphocholine [cytoplasm] => ADP [cytoplasm] + H+ [cytoplasm] + Orthophosphate [cytoplasm] + 1-Arachidonoyl-Glycero-3-Phosphocholine [extracellular] | several | - | Abcb4 or Abca1 or Atp8b1 or Atp8b2 or Atp10a | -
Transport of 1-Arachidonoyl-Glycero-3-Phosphocholine, Vescicular | 1-Arachidonoyl-Glycero-3-Phosphocholine [extracellular] => 1-Arachidonoyl-Glycero-3-Phosphocholine [cytoplasm] | several | - | - | -
Transport of 1-Docosahexaenoylglycerophosphocholine | H2O [cytoplasm] + ATP [cytoplasm] + 1-Docosahexaenoylglycerophosphocholine [cytoplasm] => ADP [cytoplasm] + H+ [cytoplasm] + Orthophosphate [cytoplasm] + 1-Docosahexaenoylglycerophosphocholine [extracellular] | several | - | Abcb4 or Abca1 or Atp8b1 or Atp8b2 or Atp10a | -
Transport of 1-Docosahexaenoylglycerophosphocholine, Vescicular | 1-Docosahexaenoylglycerophosphocholine [extracellular] => 1-Docosahexaenoylglycerophosphocholine [cytoplasm] | several | - | - | -
Transport of 1-Eicosadienoylglycerophosphocholine (Delta 11, 14) | H2O [cytoplasm] + ATP [cytoplasm] + 1-Eicosadienoylglycerophosphocholine (Delta 11,14) [cytoplasm] => ADP [cytoplasm] + H+ [cytoplasm] + Orthophosphate [cytoplasm] + 1-Eicosadienoylglycerophosphocholine (Delta 11,14) [extracellular] | several | - | Abcb4 or Abca1 or Atp8b1 or Atp8b2 or Atp10a | -
Transport of 1-Eicosadienoylglycerophosphocholine (Delta 11, 14), Vescicular | 1-Eicosadienoylglycerophosphocholine (Delta 11,14) [extracellular] => 1-Eicosadienoylglycerophosphocholine (Delta 11,14) [cytoplasm] | several | - | - | -
Transport of 1-Eicosatrienoylglycerophosphocholine (Delta 11, 14, 17) | H2O [cytoplasm] + ATP [cytoplasm] + 1-Eicosatrienoylglycerophosphocholine (Delta 11, 14, 17) [cytoplasm] => ADP [cytoplasm] + H+ [cytoplasm] + Orthophosphate [cytoplasm] + 1-Eicosatrienoylglycerophosphocholine (Delta 11, 14, 17) [extracellular] | several | - | Abcb4 or Abca1 or Atp8b1 or Atp8b2 or Atp10a | -